Organism: Homo sapiens
Category: Metabolic

Summary:
A triglyceride (TG, triacylglycerol, TAG, or triacylglyceride) is an ester derived from glycerol and three fatty acids. Triglycerides are the main constituents of body fat in humans and other animals, as well as vegetable fat. They are also present in the blood to enable the bidirectional transference of adipose fat and blood glucose from the liver, and are a major component of human skin oils. (Wikipedia) De novo biosynthesis of triglycerides is also known as the phosphatidic acid pathway, and it is mainly associated with the liver and adipose tissue. All membrane-localized enzymes are coloured dark green in the image. First, dihydroxyacetone phosphate (or glycerone phosphate) from glycolysis is used by the cytosolic enzyme glycerol-3-phosphate dehydrogenase [NAD(+)] to synthesize sn-glycerol 3-phosphate. Second, the mitochondrial outer membrane enzyme glycerol-3-phosphate acyltransferase esterifies an acyl-group to the sn-1 position of sn-glycerol 3-phosphate to form 1-acyl-sn-glycerol 3-phosphate (lysophosphatidic acid or LPA). The next three steps are localized to the endoplasmic reticulum membrane. The enzyme 1-acyl-sn-glycerol-3-phosphate acyltransferase converts LPA into phosphatidic acid (1,2-diacyl-sn-glycerol 3-phosphate) by esterifying an acyl-group to the sn-2 position of the glycerol backbone. Next, magnesium-dependent phosphatidate phosphatase catalyzes the conversion of phosphatidic acid into diacylglycerol. Last, the enzyme diacylglycerol O-acyltransferase synthesizes triacylglycerol from diacylglycerol and a fatty acyl-CoA.

Reactions:
1. NADH + Dihydroxyacetone phosphate + Hydrogen Ion => NAD + Glycerol 3-phosphate; catalyst: Glycerol-3-phosphate dehydrogenase [NAD(+)], cytoplasmic (GPD1)
2. Heneicosanoyl-CoA + Glycerol 3-phosphate => Coenzyme A + LPA(21:0/0:0); catalyst: Glycerol-3-phosphate acyltransferase 1, mitochondrial (GPAM)
3. LPA(21:0/0:0) + Pentadecanoyl-CoA => Coenzyme A + PA(21:0/15:0); catalyst: 1-acyl-sn-glycerol-3-phosphate acyltransferase alpha (AGPAT1)
4. Water + PA(21:0/15:0) => DG(21:0/15:0/0:0) + Phosphate; catalyst: Phosphatidate phosphatase LPIN1 (LPIN1)
5. DG(21:0/15:0/0:0) + Isohexadecanoyl-CoA => Coenzyme A + TG(21:0/15:0/i-16:0); catalyst: Diacylglycerol O-acyltransferase 1 (DGAT1)

Linked pathways:
Glycolysis via Dihydroxyacetone phosphate

Proteins:
Glycerol-3-phosphate acyltransferase 1, mitochondrial (GPAM, Q9HCL2); Glycerol-3-phosphate dehydrogenase [NAD(+)], cytoplasmic (GPD1, P21695); 1-acyl-sn-glycerol-3-phosphate acyltransferase alpha (AGPAT1, Q99943); Diacylglycerol O-acyltransferase 1 (DGAT1, O75907); Phosphatidate phosphatase LPIN1 (LPIN1, Q14693)

Metabolites:
Coenzyme A; DG(21:0/15:0/0:0); Dihydroxyacetone phosphate; Glycerol 3-phosphate; Heneicosanoyl-CoA; Hydrogen Ion; Isohexadecanoyl-CoA; LPA(21:0/0:0); NAD; NADH; PA(21:0/15:0); Pentadecanoyl-CoA; Phosphate; TG(21:0/15:0/i-16:0); Water

References:
PMID 18238778, PMID 21873652, PMID 16214399, PMID 8944226, PMID 24549054, PMID 7772607, PMID 14702039, PMID 17974005

Pathway: De Novo Triacylglycerol Biosynthesis TG(21:0/15:0/i-16:0) (SMP0035374, PW036276)